pyruvate fermentation to (R)-acetoin I in an organism or community that the file does not name
Subsystem of Bl_obeum_A2162 (cumbof/muODE), a genome-scale metabolic model of an organism or community that the file does not name. It holds 4 reactions and 2 genes.

reaction | equation | compartment | EC | gene rule | PMID
pyruvate:thiamin diphosphate acetaldehydetransferase (decarboxylating) | Pyruvate + TPP + H+ → CO2 + 2-Hydroxyethyl-ThPP | cytosol | 1.2.4.1 | NZ_DS483518_1_228 and NZ_DS483518_1_229 | -
Acetoin:NAD+ oxidoreductase | NAD + ACTN ⇌ H+ + NADH + DTYL | cytosol | 1.1.1.303 | NZ_DS483518_1_228 or NZ_DS483518_1_229 | -
(R)-Acetoin:NAD+ oxidoreductase | NADP + ACTN ⇌ H+ + NADPH + DTYL | cytosol | 1.1.1.303 | NZ_DS483518_1_228 or NZ_DS483518_1_229 | -
(R)-Acetoin:NAD+ oxidoreductase | NAD + (-)-acetoin ⇌ H+ + NADH + DTYL | cytosol | 1.1.1.303 | NZ_DS483518_1_228 or NZ_DS483518_1_229 | -